A KEGG organism pathway
Organism: Corynebacterium glutamicum AR1 (Prokaryotes > Bacteria > Actinomycetota > Corynebacterium)
Derived from the reference map by orthology, which does not show that the pathway is active here.

## Reaction sequence 1
1. D-Glucose 1-phosphate => dTDP-glucose. dTTP + D-Glucose 1-phosphate <=> Diphosphate + dTDP-glucose (R02328, EC 2.7.7.24). Catalysed by glucose-1-phosphate thymidylyltransferase: CGLAR1_02040.
2. dTDP-glucose => dTDP-4-oxo-6-deoxy-D-glucose. dTDP-glucose <=> dTDP-4-oxo-6-deoxy-D-glucose + H2O (R06513, EC 4.2.1.46). Catalysed by dTDP-glucose 4,6-dehydratase: CGLAR1_02050.
3. dTDP-4-oxo-6-deoxy-D-glucose <=> dTDP-4-dehydro-beta-L-rhamnose (R06514, EC 5.1.3.13). Catalysed by dTDP-4-dehydrorhamnose 3,5-epimerase/reductase: CGLAR1_02045.
4. dTDP-4-dehydro-beta-L-rhamnose => dTDP-L-rhamnose. dTDP-L-rhamnose + NADP+ <=> dTDP-4-dehydro-beta-L-rhamnose + NADPH + H+ (R02777, EC 1.1.1.133). Catalysed by dTDP-4-dehydrorhamnose 3,5-epimerase/reductase: CGLAR1_02045.

## Further reactions
  D-Glucose 1-phosphate <=> D-Glucose 6-phosphate (R08639, EC 5.4.2.2). Catalysed by phosphoglucomutase: CGLAR1_12060.
  D-Glucose 6-phosphate <=> 1D-myo-Inositol 3-phosphate (R07324, EC 5.5.1.4). Catalysed by myo-inositol-1-phosphate synthase: CGLAR1_14365.
  1D-myo-Inositol 3-phosphate => myo-Inositol. 1D-myo-Inositol 3-phosphate + H2O <=> myo-Inositol + Orthophosphate (R01187, EC 3.1.3.25). Catalysed by myo-inositol-1(or 4)-monophosphatase: CGLAR1_09735, CGLAR1_08835.
  myo-Inositol => 2,4,6/3,5-Pentahydroxycyclohexanone. myo-Inositol + NAD+ <=> 2,4,6/3,5-Pentahydroxycyclohexanone + NADH + H+ (R01183, EC 1.1.1.18). Catalysed by myo-inositol 2-dehydrogenase / D-chiro-inositol 1-dehydrogenase: CGLAR1_01115, CGLAR1_14685, CGLAR1_14690, CGLAR1_09870.
  D-Glucose => D-Glucose 6-phosphate. ATP + D-Glucose <=> ADP + D-Glucose 6-phosphate (R00299, EC 2.7.1.2). Catalysed by glucokinase: CGLAR1_12710, CGLAR1_10235.

## Compounds on the reference map, across all species
D-Glucose; D-Glucose 6-phosphate; D-Glucose 1-phosphate; myo-Inositol; Streptomycin; dTDP-4-dehydro-beta-L-rhamnose; 2,4,6/3,5-Pentahydroxycyclohexanone; dTDP-glucose; Streptidine 6-phosphate; Streptomycin 6-phosphate; 1-Amino-1-deoxy-scyllo-inositol; Dihydrostreptomycin 6-phosphate; 1-Amino-1-deoxy-scyllo-inositol 4-phosphate; 1-Guanidino-1-deoxy-scyllo-inositol 4-phosphate; 1D-1-Guanidino-3-amino-1,3-dideoxy-scyllo-inositol; dTDP-L-rhamnose; dTDP-L-dihydrostreptose; 1D-myo-Inositol 3-phosphate; 1-Guanidino-1-deoxy-scyllo-inositol; 1D-1-Guanidino-1-deoxy-3-dehydro-scyllo-inositol; O-(1->4)-alpha-L-Dihydrostreptosyl-streptidine 6-phosphate; NDP-N-methyl-L-glucosamine; N1-Amidinostreptamine 6-phosphate; dTDP-4-oxo-6-deoxy-D-glucose

The pathway described above: Streptomycin biosynthesis - Corynebacterium glutamicum AR1
KEGG pathway cgq00521
Class: Metabolism > Biosynthesis of other secondary metabolites

Streptomycin is an aminocyclitol-aminoglycoside antibiotic produced by Streptomyces griseus. Streptomycin consists of aminocyclitol (streptidine), 6-deoxyhexose (streptose), and N-methyl-L-glucosamine moieties, which are formed by independent biosynthetic pathways. All of the moieties are derived from D-glucose. The streptidine moiety is synthesized via myo-inositol, which is then oxidized at C-1 and transaminated to give scyllo-inosamine. After phosphorylation, the compound is transamidinated by arginine. The same procedure is repeated at the C-3 position. The streptose moiety is made from D-glucose via a dTDP-glucose pathway. The exact biosynthetic route for the N-methyl-L-glucosamine moiety is unknown, though the biosynthetic gene cluster have been proposed.

## Modules complete in this genome
  dTDP-L-Rha biosynthesis, Glc-1P => dTDP-L-Rha (M00793)

## Related pathways
  Polyketide sugar unit biosynthesis
